One subsystem of Hyphomicrobium-nitrativorans (paromita98/RECONSTRUCTION-OF-GENOME-SCALE-METABOLIC-MODEL), a genome-scale metabolic model of Hyphomicrobium nitrativorans: 13 reactions and 10 genes.

- Pyruvate + NAD + CoA → CO2 + NADH + Acetyl-CoA in the cytosol. pyruvate:NAD+ 2-oxidoreductase (CoA-acetylating) (EC 1.2.4.1), encoded by NC_022997_1_2274862_2275782 or NC_022997_1_304449_306038 or NC_022997_1_1464574_1463159 or NC_022997_1_2132187_2133518 or NC_022997_1_2981716_2983011 or NC_022997_1_2983044_2984450 or NC_022997_1_311837_310395 or NC_022997_1_507207_508493 or NC_022997_1_508551_509951. KEGG R00209; MetaNetX MNXR102425.
- NAD + Glycine + Tetrahydrofolate → CO2 + NH3 + NADH + 5-10-Methylenetetrahydrofolate in the cytosol. glycine synthase (EC 1.8.1.4, 1.6.4.3), encoded by NC_022997_1_1464574_1463159 or NC_022997_1_2132187_2133518 or NC_022997_1_2983044_2984450 or NC_022997_1_311837_310395 or NC_022997_1_508551_509951. KEGG R01221; MetaNetX MNXR100330.
- NAD + Dihydrolipoamide ⇌ H+ + NADH + Lipoamide in the cytosol. Dihydrolipoamide:NAD+ oxidoreductase (EC 1.8.1.4, 1.6.4.3), encoded by NC_022997_1_1464574_1463159 or NC_022997_1_2132187_2133518 or NC_022997_1_2983044_2984450 or NC_022997_1_311837_310395 or NC_022997_1_508551_509951. KEGG R01698; MetaNetX MNXR100066.
- H+ + 2-Oxoglutarate + Lipoamide → CO2 + S-Succinyldihydrolipoamide in the cytosol. 2-oxoglutarate:[dihydrolipoyllysine-residue succinyltransferase]-lipoyllysine 2-oxidoreductase (decarboxylating, acceptor-succinylating) (EC 1.2.4.2), encoded by NC_022997_1_504204_507110.
- Succinyl-CoA + Dihydrolipoamide ⇌ CoA + S-Succinyldihydrolipoamide in the cytosol. succinyl-CoA:enzyme N6-(dihydrolipoyl)lysine S-succinyltransferase (EC 2.3.1.61), no gene assigned.
- 3-Carboxy-1-hydroxypropyl-ThPP + Lipoamide ⇌ TPP + S-Succinyldihydrolipoamide in the cytosol. 3-Carboxy-1-hydroxypropyl-ThPP:lipoamde (EC 1.2.4.2), encoded by NC_022997_1_504204_507110.
- H+ + TPP + 2-Oxoglutarate → CO2 + 3-Carboxy-1-hydroxypropyl-ThPP in the cytosol. 2-Oxoglutarate:Thiamin diphosphate 2-oxidoreductase(decarboxylating (EC 1.2.4.2), encoded by NC_022997_1_504204_507110. KEGG R00621; MetaNetX MNXR105310.
- H+ + Lipoamide + 2-Oxoadipate → CO2 + S-Glutaryldihydrolipoamide in the cytosol. 2-Oxoadipate:lipoamde 2-oxidoreductase(decarboxylating and (EC 1.2.4.2), encoded by NC_022997_1_504204_507110.
- Dihydrolipoamide + Glutaryl-CoA ⇌ H+ + CoA + S-Glutaryldihydrolipoamide in the cytosol. Glutaryl-CoA:dihydrolipoamide S-succinyltransferase (EC 2.3.1.61), no gene assigned.
- H+ + NAD + CoA + 2-Oxoadipate → CO2 + NADH + Glutaryl-CoA in the cytosol. 2-oxoadipate dehydrogenase complex (EC 1.2.4.2), encoded by NC_022997_1_504204_507110 or NC_022997_1_1464574_1463159 or NC_022997_1_2132187_2133518 or NC_022997_1_2983044_2984450 or NC_022997_1_311837_310395 or NC_022997_1_508551_509951. KEGG R01933; MetaNetX MNXR94818.
- NAD + Dihydrolipolprotein ⇌ H+ + NADH + Lipoylprotein in the cytosol. dihydrolipoylprotein:NAD+ oxidoreductase (EC 1.8.1.4, 1.6.4.3), encoded by NC_022997_1_1464574_1463159 or NC_022997_1_2132187_2133518 or NC_022997_1_2983044_2984450 or NC_022997_1_311837_310395 or NC_022997_1_508551_509951. KEGG R03815; MetaNetX MNXR100069.
- NAD + 2-Oxoglutarate + CoA → CO2 + NADH + Succinyl-CoA in the cytosol. 2-Oxoglutarate dehydrogenase complex (EC 1.2.4.2), encoded by NC_022997_1_504204_507110 or NC_022997_1_1464574_1463159 or NC_022997_1_2132187_2133518 or NC_022997_1_2983044_2984450 or NC_022997_1_311837_310395 or NC_022997_1_508551_509951. KEGG R08549; MetaNetX MNXR95655.
- NAD + Dihydrolipoamide-E ⇌ H+ + NADH + Enzyme N6-(lipoyl)lysine in the cytosol. enzyme N6-(dihydrolipoyl)lysine:NAD+ oxidoreductase (EC 1.8.1.4, 1.6.4.3), encoded by NC_022997_1_1464574_1463159 or NC_022997_1_2132187_2133518 or NC_022997_1_2983044_2984450 or NC_022997_1_311837_310395 or NC_022997_1_508551_509951.

Genes: NC_022997_1_2274862_2275782, NC_022997_1_304449_306038, NC_022997_1_1464574_1463159, NC_022997_1_2132187_2133518, NC_022997_1_2981716_2983011, NC_022997_1_2983044_2984450, NC_022997_1_311837_310395, NC_022997_1_507207_508493, NC_022997_1_508551_509951, NC_022997_1_504204_507110

Subsystem: 2-oxoglutarate decarboxylation to succinyl-CoA